28132.5 (emmamglass/PATHGENN): Lysine biosynthesis
Organism: Prevotella melaninogenica
12 reactions and 12 genes.
The model file names no subsystems; reactions are grouped by the subsystem or pathway that their identifiers have in BiGG, VMH, KEGG or MetaCyc, so a group may be only a fragment of its pathway.
Identifiers like pmz:HMPREF0659_A5557 are KEGG genes, often of other species, which seem to stand in for this genome's matching genes.

1. N6-(L-1,3-Dicarboxypropyl)-L-Lysine:Nad+ Oxidoreductase (L-Lysine-Forming), EC 1.5.1.7
   Saccharopine + H2O + NAD <=> 2-Oxoglutarate + L-Lysine + NADH + H+  (cytosol)
   Genes: pmz:HMPREF0659_A5557

2. 2-Aminoadipic Aminotransferase, EC 2.6.1.39
   L-2-Aminoadipate + 2-Oxoglutarate <=> 2-Oxoadipate + L-Glutamate  (cytosol)
   Genes: aar:Acear_1500

3. N-Succinyl-L-2,6-Diaminoheptanedioate:2-Oxoglutarate Amino-Transferase, EC 2.6.1.17
   2-Oxoglutarate + N-Succinyl-L-2,6-diaminopimelate <=> N-Succinyl-L-2-amino-6-oxopimelate + L-Glutamate  (cytosol)

4. Succinyl-Coa:2,3,4,5-Tetrahydropyridine-2,6-Dicarboxylate N-Succinyltransferase, EC 2.3.1.117
   H2O + Succinyl-CoA + tetrahydrodipicolinate <=> N-Succinyl-L-2-amino-6-oxopimelate + CoA  (cytosol)

5. (S)-2,3,4,5-tetrahydropyridine-2,6-dicarboxylate:NAD(P)+ oxidoreductase, EC 1.3.1.26
   tetrahydrodipicolinate + NAD <=> Dihydrodipicolinate + NADH + H+  (cytosol)
   Genes: pmz:HMPREF0659_A5067

6. (S)-2,3,4,5-tetrahydropyridine-2,6-dicarboxylate:NAD(P)+ oxidoreductase, EC 1.3.1.26
   NADP + tetrahydrodipicolinate <=> NADPH + H+ + Dihydrodipicolinate  (cytosol)
   Genes: pmz:HMPREF0659_A5067

7. N-Succinyl-LL-2,6-diaminoheptanedioate amidohydrolase, EC 3.5.1.18
   N-Succinyl-L-2,6-diaminopimelate + H2O <=> LL-2,6-Diaminopimelate + Succinate  (cytosol)
   Genes: siu:SII_1439

8. LL-2,6-Diaminoheptanedioate 2-epimerase, EC 5.1.1.7
   LL-2,6-Diaminopimelate <=> meso-2,6-Diaminopimelate  (cytosol)

9. DAP-decarboxylase, EC 4.1.1.20
   meso-2,6-Diaminopimelate + H+ => CO2 + L-Lysine  (cytosol)
   Genes: pmz:HMPREF0659_A6514 or caer:CSV91_01285

10. meso-2,6-diaminoheptanedioate:NADP+ oxidoreductase (deaminating), EC 1.4.1.16
   H2O + NADP + meso-2,6-Diaminopimelate <=> L-2-Amino-6-oxopimelate + NADPH + NH3 + H+  (cytosol)
   Genes: pmz:HMPREF0659_A6106

11. Udp-N-Acetylmuramoyl-L-Alanyl-D-Glutamate:(L)-Meso-2,6-Diaminoheptanedioate Gamma-Ligase (Adp-Forming), EC 6.3.2.13
   ATP + meso-2,6-Diaminopimelate + UDP-N-acetylmuramoyl-L-alanyl-D-glutamate => UDP-N-acetylmuramoyl-L-alanyl-D-gamma-glutamyl-meso-2-6-diaminopimelate + ADP + Phosphate + H+  (cytosol)
   Genes: pmz:HMPREF0659_A5214

12. UDP-N-acetylmuramoyl-L-alanyl-D-glutamyl-meso-2,6-diaminopimeloyl-D-alanyl-D-alanine synthetase, EC 6.3.2.10, 6.3.2.15
   UDP-N-acetylmuramoyl-L-alanyl-D-gamma-glutamyl-meso-2-6-diaminopimelate + ATP + Ala-Ala <=> UDP-N-acetylmuramoyl-L-alanyl-D-glutamyl-6-carboxy-L-lysyl-D-alanyl- D-alanine + ADP + Phosphate + H+  (cytosol)
   Genes: thu:AC731_011185 or pmz:HMPREF0659_A6237 or dsf:UWK_01734 or hmo:HM1_1592

Genes: pmz:HMPREF0659_A5557, thu:AC731_011185, pmz:HMPREF0659_A6237, dsf:UWK_01734, hmo:HM1_1592, pmz:HMPREF0659_A5067, siu:SII_1439, aar:Acear_1500, pmz:HMPREF0659_A6514, caer:CSV91_01285, pmz:HMPREF0659_A6106, pmz:HMPREF0659_A5214